One subsystem of 1496.5983.PATRIC.KEGGprot.bhi (csbl/cdifficile_diet_interactions), a genome-scale metabolic model of an organism or community that the file does not name: 18 reactions and 22 genes.
The model file names no subsystems; reactions are grouped by the subsystem or pathway that their identifiers have in BiGG, VMH, KEGG or MetaCyc, so a group may be only a fragment of its pathway.
Identifiers like cdf:CD630_18360 are KEGG genes, often of other species, which seem to stand in for this genome's matching genes.

reaction | equation | compartment | EC | gene rule | PMID
L-Arogenate hydro-lyase (decarboxylating) | Pretyrosine + H+ => L-Phenylalanine + H2O + CO2 | cytosol | 4.2.1.51, 4.2.1.91 | cdf:CD630_18360 or bbay:A4V04_08065 or alq:C7Y71_000395 or lne:FZC33_18180 or ddn:DND132_2219 or ful:C4N20_13790 | -
Shikimate 5-Dehydrogenase | Shikimate + NADP <=> 3-Dehydroshikimate + NADPH + H+ | cytosol | 1.1.1.25, 1.1.1.282 | ptp:RCA23_c30470 or fpla:A4U99_01790 or cdf:CD630_18370 or cdc:CD196_2549 | -
3-DEHYDROQUINATE-DEHYDRATASE-RXN | 5-Dehydroquinate <=> H2O + 3-Dehydroshikimate | cytosol | 4.2.1.10 | cdf:CD630_22170 | -
shikimate:NAD+ 3-oxidoreductase | NAD + Shikimate <=> NADH + H+ + 3-Dehydroshikimate | cytosol | 1.1.1.-, 1.1.1.282 | cdc:CD196_2549 | -
Dahpsyn-Rxn.N | H2O + Phosphoenolpyruvate + D-Erythrose4-phosphate => Phosphate + DAHP | cytosol | 2.5.1.54, 4.1.2.15 | cdf:CD630_14530 or cdc:CD196_1752 | -
3-Dehydroquinate-Synthase-Rxn.D | DAHP => 5-Dehydroquinate + Phosphate | cytosol | 4.2.3.4 | cdf:CD630_18330 | -
L-quinate:NADP+ 3-oxidoreductase | Quinate + NADP <=> NADPH + H+ + 5-Dehydroquinate | cytosol | 1.1.1.282 | cdc:CD196_2549 | -
L-Quinate:Nad+ 3-Oxidoreductase | Quinate + NAD <=> 5-Dehydroquinate + NADH + H+ | cytosol | 1.1.1.24, 1.1.1.282 | cdc:CD196_2549 | -
ATP:shikimate 3-phosphotransferase | ATP + Shikimate <=> ADP + H+ + 3-phosphoshikimate | cytosol | 2.7.1.71 | cdf:CD630_18380 | -
3-Phosphoshikimate 1-Carboxyvinyltransferase | 3-phosphoshikimate + Phosphoenolpyruvate => 5-O--1-Carboxyvinyl-3-phosphoshikimate + Phosphate | cytosol | 2.5.1.19 | cdc:CD196_1754 | -
Chorismate Synthase | 5-O--1-Carboxyvinyl-3-phosphoshikimate => Phosphate + Chorismate | cytosol | 4.2.3.5 | cdc:CD196_1755 | -
Chorismate Mutase | Chorismate => Prephenate | cytosol | 5.4.99.5 | cdf:CD630_18360 | -
Prephenate Dehydratase | Prephenate + H+ => Phenylpyruvate + H2O + CO2 | cytosol | 4.2.1.51, 4.2.1.91 | cdf:CD630_18360 or bbay:A4V04_08065 or alq:C7Y71_000395 or lne:FZC33_18180 or ddn:DND132_2219 or ful:C4N20_13790 | -
Prephenate Dehydrogenase | NAD + Prephenate => NADH + CO2 + p-hydroxyphenylpyruvate | cytosol | 1.3.1.12 | cdf:CD630_18390 | -
L-arogenate:2-oxoglutarate aminotransferase | Oxaloacetate + Pretyrosine <=> L-Aspartate + Prephenate | cytosol | 2.6.1.57, 2.6.1.78 | cdf:CD630_23820 or mdv:C5Q96_00430 | -
ANS | L-Glutamine + Chorismate => Pyruvate + L-Glutamate + H+ + Anthranilate | cytosol | 4.1.3.27 | sen:SACE_5354 | -
ANPRT | Anthranilate + PRPP => N-5-phosphoribosyl-anthranilate + PPi + H+ | cytosol | 2.4.2.18 | daa:AKL17_1428 | -
Chorismate Pyruvate-Lyase (Amino-Accepting; Anthranilate-Forming) | NH3 + Chorismate => H2O + Pyruvate + H+ + Anthranilate | cytosol | 4.1.3.27 | sen:SACE_5354 | -

Subsystem: Phenylalanine, tyrosine and tryptophan biosynthesis